Organism: Saccharomyces cerevisiae S288C
Source: YMDB

Reactions of these enzymes among the pathway's metabolites
1. PA(12:0/14:1(11Z)) + Hydrogen Ion + Cytidine triphosphate => Pyrophosphate + CDP-DG(12:0/14:1(11Z)); enzyme: Phosphatidate cytidylyltransferase (CDS1), Phosphatidate cytidylyltransferase, mitochondrial (TAM41)
2. CDP-DG(12:0/14:1(11Z)) + Glycerol 3-phosphate => PGP(16:0/16:0) + Hydrogen Ion + Cytidine monophosphate; enzyme: CDP-diacylglycerol--glycerol-3-phosphate 3-phosphatidyltransferase (PGS1)
3. PGP(16:0/16:0) + water => phosphate + PG(16:0/16:0); enzyme: Phosphatidylglycerophosphatase GEP4, mitochondrial (GEP4)
4. PG(16:0/16:0) + CDP-DG(18:0/18:1(9Z)) => Cytidine monophosphate + Hydrogen Ion + CL(12:0/14:1(11Z)/18:0/18:1(9Z)); enzyme: Cardiolipin synthase (CRD1)
5. CL(12:0/14:1(11Z)/18:0/18:1(9Z)) => 1-MLCL(0:0/16:0/16:0/16:0); enzyme: Cld1p (N1P9W4)
6. 2-MLCL(16:0/16:0/16:0/0:0) => CL(12:0/14:1(11Z)/18:0/18:1(9Z)); enzyme: Taz1p (N1NWI7)

Proteins
Probable 1-acyl-sn-glycerol-3-phosphate acyltransferase (SLC1, YDL052C, P33333); Glycerol-3-phosphate O-acyltransferase 1 (GPT1, YBL011W, P32784); Glycerol-3-phosphate O-acyltransferase 2 (GPT2, YKR067W, P36148); Lysophospholipid acyltransferase (ALE1, YOR175C, Q08548); CDP-diacylglycerol--glycerol-3-phosphate 3-phosphatidyltransferase (PGS1, YCL004W, P25578); Phosphatidate cytidylyltransferase (CDS1, YBR029C, P38221); Cardiolipin synthase (CRD1, YDL142C, Q07560); Lipase 5 (TGL5, YOR081C, Q12043); Lipase 4 (TGL4, YKR089C, P36165); Phosphatidylglycerophosphatase GEP4, mitochondrial (GEP4, YHR100C, P38812); Taz1p (N1NWI7); Cld1p (N1P9W4); Mitochondrial distribution and morphology protein 35 (MDM35, YKL053C-A, O60200); Mitochondrial distribution and morphology protein 10 (MDM10, YAL010C, P18409); Maintenance of mitochondrial morphology protein 1 (MMM1, YLL006W, P41800); Mitochondrial distribution and morphology protein 34 (MDM34, YGL219C, P53083); Phosphatidate cytidylyltransferase, mitochondrial (TAM41, YGR046W, P53230); Protein UPS1, mitochondrial (UPS1, YLR193C, Q05776); Lysophosphatidic acid:oleoyl-CoA acyltransferase 1 (LOA1, YPR139C, Q06508); Mitochondrial distribution and morphology protein 12 (MDM12, YOL009C, Q92328)

Metabolites
Coenzyme A; Glycerol 3-phosphate; Pyrophosphate; LPA(16:0/0:0); Cytidine triphosphate; Palmityl-CoA; Dihydroxyacetone phosphate; Cytidine monophosphate; NADPH; NADP; hexadec-2-enoyl-CoA; palmitoyl-CoA; hydron; water; phosphate; PA(16:0/16:1(9Z)); CL(12:0/14:1(11Z)/18:0/18:1(9Z)); 1-MLCL(0:0/16:0/16:0/16:0); 2-MLCL(16:0/16:0/16:0/0:0); CDP-DG(12:0/14:1(11Z)); CDP-DG(18:0/18:1(9Z)); PA(12:0/14:1(11Z)); PGP(16:0/16:0); PG(16:0/16:0); Glycerone phosphate

Pathway: Cardiolipin Biosynthesis CL(12:0/14:1(11Z)/18:0/18:1(9Z)) (PW006476)